Mus musculus (SchroederLabWSU/ecMMU1868-TPS): Tetrahydrobiopterin metabolism
Organism: Mus musculus
34 reactions and 13 genes.

1. GTP cyclohydrolase I (GTPCI), EC 3.5.4.16
   Guanosine-5'-Triphosphate + Water => 7,8-Dihydroneopterin 3-Triphosphate + Formate + Proton  (cytoplasm)
   Genes: Gch1

2. 2-Amino-4-Hydroxy-6- (Erythro-1, 2, 3-Trihydroxypropyl) Dihydropteridine Triphosphate Phosphohydrolase (Alkaline Optimum) (HMR_4816_EXP_1)
   7,8-Dihydroneopterin 3-Triphosphate + 3 Water => Dihydroneopterin + 2 Proton + 3 Orthophosphate  (cytoplasm)
   Genes: Alpl

3. 2-Amino-4-Hydroxy-6- (Erythro-1, 2, 3-Trihydroxypropyl) Dihydropteridine Triphosphate Phosphohydrolase (Alkaline Optimum) (HMR_4816_EXP_2)
   7,8-Dihydroneopterin 3-Triphosphate + 3 Water => Dihydroneopterin + 2 Proton + 3 Orthophosphate  (cytoplasm)
   Genes: Alpi

4. 2-Amino-4-Hydroxy-6- (Erythro-1, 2, 3-Trihydroxypropyl) Dihydropteridine Triphosphate Phosphohydrolase (Alkaline Optimum) (HMR_4816_EXP_3)
   7,8-Dihydroneopterin 3-Triphosphate + 3 Water => Dihydroneopterin + 2 Proton + 3 Orthophosphate  (cytoplasm)
   Genes: Alppl2

5. 2-Amino-4-Hydroxy-6- (Erythro-1, 2, 3-Trihydroxypropyl) Dihydropteridine Triphosphate Phosphohydrolase (Alkaline Optimum) (HMR_4816_EXP_4)
   7,8-Dihydroneopterin 3-Triphosphate + 3 Water => Dihydroneopterin + 2 Proton + 3 Orthophosphate  (cytoplasm)
   Genes: Akp3

6. 6-pyruvoyltetrahydropterin synthase (PTHPS), EC 4.2.3.12
   7,8-Dihydroneopterin 3-Triphosphate => 6-Pyruvoyl-5,6,7,8-Tetrahydropterin + Triphosphate  (cytoplasm)
   Genes: Pts

7. Sepiapterin reductase (SPR), EC 1.1.1.153
   6-Pyruvoyl-5,6,7,8-Tetrahydropterin + 2 Proton + 2 Nicotinamide Adenine Dinucleotide Phosphate - Reduced => 2 Nicotinamide Adenine Dinucleotide Phosphate + 5,6,7,8-Tetrahydrobiopterin  (cytoplasm)
   Genes: Spr

8. L-Phenylalanine,tetrahydrobiopterin:oxygen oxidoreductase (4-hydroxylating) Phenylalanine, tyrosine and tryptophan biosynthesis EC:1.14.16.1 (PHETHPTOX), EC 1.14.16.4
   Oxygen + L-Phenylalanine + 5,6,7,8-Tetrahydrobiopterin => 6,7-Dihydrobiopterin + Water + L-Tyrosine  (cytoplasm)
   Genes: Pah

9. 6,7-dihydropteridine reductase (DHPR), EC 1.5.1.34
   6,7-Dihydrobiopterin + Proton + Nicotinamide Adenine Dinucleotide - Reduced => Nicotinamide Adenine Dinucleotide + 5,6,7,8-Tetrahydrobiopterin  (cytoplasm)
   Genes: Qdpr

10. L-Tryptophan, Tetrahydrobiopterin:Oxygen Oxidoreductase (5-Hydroxylating) (r0403_EXP_1)
   Oxygen + 5,6,7,8-Tetrahydrobiopterin + L-Tryptophan => 5-Hydroxy-L-Tryptophan + 6,7-Dihydrobiopterin + Water  (cytoplasm)
   Genes: Tph1

11. 6,7-dihydropteridine reduction (DHPR2)
   5-Methyltetrahydrofolate + 6,7-Dihydrobiopterin => Proton + 5,10-Methylenetetrahydrofolate + 5,6,7,8-Tetrahydrobiopterin  (cytoplasm)

12. L-Tryptophan, Tetrahydrobiopterin:Oxygen Oxidoreductase (5-Hydroxylating) (r0403_EXP_2)
   Oxygen + 5,6,7,8-Tetrahydrobiopterin + L-Tryptophan => 5-Hydroxy-L-Tryptophan + 6,7-Dihydrobiopterin + Water  (cytoplasm)
   Genes: Tph2

13. NADPH:6,7-dihydropteridine oxidoreductase Folate biosynthesis EC:1.5.1.34 (r0398)
   6,7-Dihydrobiopterin + Proton + Nicotinamide Adenine Dinucleotide Phosphate - Reduced => Nicotinamide Adenine Dinucleotide Phosphate + 5,6,7,8-Tetrahydrobiopterin  (cytoplasm)
   Genes: Qdpr

14. 6-Lactoyl-5,6,7,8-tetrahydropterin:NADP+ 2-oxidoreductase Folate biosynthesis EC:1.1.1.220 (r0673), EC 1.1.1.153
   6-Pyruvoyl-5,6,7,8-Tetrahydropterin + Proton + Nicotinamide Adenine Dinucleotide Phosphate - Reduced => 6-Lactoyl-5,6,7,8-Tetrahydropterin + Nicotinamide Adenine Dinucleotide Phosphate  (cytoplasm)
   Genes: Spr

15. Tetrahydrobiopterin:NADP+ oxidoreductase Folate biosynthesis EC:1.1.1.153 (r0402)
   6-Lactoyl-5,6,7,8-Tetrahydropterin + Proton + Nicotinamide Adenine Dinucleotide Phosphate - Reduced => Nicotinamide Adenine Dinucleotide Phosphate + 5,6,7,8-Tetrahydrobiopterin  (cytoplasm)
   Genes: Spr

16. 4A-Hydroxytetrahydrobiopterin Dehydratase (RE0830C)
   4A-Hydroxytetrahydrobiopterin => Quinonoid Dihydrobiopterin + Water  (cytoplasm)

17. 4A-Hydroxytetrahydrobiopterin Dehydratase (reversible) (RE0830C_REV)
   Quinonoid Dihydrobiopterin + Water => 4A-Hydroxytetrahydrobiopterin  (cytoplasm)

18. 4A-Hydroxytetrahydrobiopterin Dehydratase (RE1709C)
   4A-Hydroxytetrahydrobiopterin => O2-4A-Cyclic-Tetrahydrobiopterin + Water  (cytoplasm)

19. 4A-Hydroxytetrahydrobiopterin Dehydratase (reversible) (RE1709C_REV)
   O2-4A-Cyclic-Tetrahydrobiopterin + Water => 4A-Hydroxytetrahydrobiopterin  (cytoplasm)

20. Tetrahydrobiopterin-4a-carbinolamine dehydratase (THBPT4ACAMDASE)
   4A-Hydroxytetrahydrobiopterin => 6,7-Dihydrobiopterin + Water  (cytoplasm)
   Genes: Pcbd1

21. RE2660 (RE2660C)
   O2-4A-Cyclic-Tetrahydrobiopterin => Quinonoid Dihydrobiopterin  (cytoplasm)

22. RE2660 (reversible) (RE2660C_REV)
   Quinonoid Dihydrobiopterin => O2-4A-Cyclic-Tetrahydrobiopterin  (cytoplasm)

23. 4A-Hydroxytetrahydrobiopterin Dehydratase (RE0830N_EXP_1)
   4A-Hydroxytetrahydrobiopterin => Quinonoid Dihydrobiopterin + Water  (nucleus)
   Genes: Pcbd1

24. 4A-Hydroxytetrahydrobiopterin Dehydratase (reversible) (RE0830N_REV_EXP_1)
   Quinonoid Dihydrobiopterin + Water => 4A-Hydroxytetrahydrobiopterin  (nucleus)
   Genes: Pcbd1

25. 4A-Hydroxytetrahydrobiopterin Dehydratase (RE0830N_EXP_2)
   4A-Hydroxytetrahydrobiopterin => Quinonoid Dihydrobiopterin + Water  (nucleus)
   Genes: Pcbd2

26. 4A-Hydroxytetrahydrobiopterin Dehydratase (reversible) (RE0830N_REV_EXP_2)
   Quinonoid Dihydrobiopterin + Water => 4A-Hydroxytetrahydrobiopterin  (nucleus)
   Genes: Pcbd2

27. 4A-Hydroxytetrahydrobiopterin Dehydratase (RE1709N_EXP_1)
   4A-Hydroxytetrahydrobiopterin => O2-4A-Cyclic-Tetrahydrobiopterin + Water  (nucleus)
   Genes: Pcbd1

28. 4A-Hydroxytetrahydrobiopterin Dehydratase (reversible) (RE1709N_REV_EXP_1)
   O2-4A-Cyclic-Tetrahydrobiopterin + Water => 4A-Hydroxytetrahydrobiopterin  (nucleus)
   Genes: Pcbd1

29. 4A-Hydroxytetrahydrobiopterin Dehydratase (RE1709N_EXP_2)
   4A-Hydroxytetrahydrobiopterin => O2-4A-Cyclic-Tetrahydrobiopterin + Water  (nucleus)
   Genes: Pcbd2

30. 4A-Hydroxytetrahydrobiopterin Dehydratase (reversible) (RE1709N_REV_EXP_2)
   O2-4A-Cyclic-Tetrahydrobiopterin + Water => 4A-Hydroxytetrahydrobiopterin  (nucleus)
   Genes: Pcbd2

31. 4A-Hydroxytetrahydrobiopterin Dehydratase (RE2660N_EXP_1)
   O2-4A-Cyclic-Tetrahydrobiopterin => Quinonoid Dihydrobiopterin  (nucleus)
   Genes: Pcbd1

32. 4A-Hydroxytetrahydrobiopterin Dehydratase (reversible) (RE2660N_REV_EXP_1)
   Quinonoid Dihydrobiopterin => O2-4A-Cyclic-Tetrahydrobiopterin  (nucleus)
   Genes: Pcbd1

33. 4A-Hydroxytetrahydrobiopterin Dehydratase (RE2660N_EXP_2)
   O2-4A-Cyclic-Tetrahydrobiopterin => Quinonoid Dihydrobiopterin  (nucleus)
   Genes: Pcbd2

34. 4A-Hydroxytetrahydrobiopterin Dehydratase (reversible) (RE2660N_REV_EXP_2)
   Quinonoid Dihydrobiopterin => O2-4A-Cyclic-Tetrahydrobiopterin  (nucleus)
   Genes: Pcbd2

Genes: Qdpr, Gch1, Alpl, Alpi, Alppl2, Akp3, Pah, Pts, Pcbd1, Pcbd2, Spr, Tph1, Tph2